A KEGG organism pathway
Organism: Rickettsia prowazekii Chernikova (Prokaryotes > Bacteria > Alphaproteobacteria > Rickettsia)
Genes are placed on KEGG's reference pathway by orthology. The organism may not use every step.

Genes
- M9W_02865: transcription-repair coupling factor [K03723; EC 5.6.2.4]
- uvrA (M9W_04050): excinuclease ABC subunit A [K03701]
- M9W_01000: excinuclease ABC subunit B [K03702]
- uvrC (M9W_02745): excinuclease ABC subunit C [K03703]
- M9W_02175: DNA helicase II [K03657; EC 5.6.2.4]
- ligA (M9W_03500): NAD-dependent DNA ligase LigA [K01972; EC 6.5.1.2]

The pathway described above: Nucleotide excision repair - Rickettsia prowazekii Chernikova
KEGG pathway rpw03420
Class: Genetic Information Processing > Replication and repair

Nucleotide excision repair (NER) is a mechanism to recognize and repair bulky DNA damage caused by compounds, environmental carcinogens, and exposure to UV-light. In humans hereditary defects in the NER pathway are linked to at least three diseases: xeroderma pigmentosum (XP), Cockayne syndrome (CS), and trichothiodystrophy (TTD). The repair of damaged DNA involves at least 30 polypeptides within two different sub-pathways of NER known as transcription-coupled repair (TCR-NER) and global genome repair (GGR-NER). TCR refers to the expedited repair of lesions located in the actively transcribed strand of genes by RNA polymerase II (RNAP II). In GGR-NER the first step of damage recognition involves XPC-hHR23B complex together with XPE complex (in prokaryotes, uvrAB complex). The following steps of GGR-NER and TCR-NER are similar.
